Pathway: Lysine biosynthesis - Sphingomonas sp. MS122
KEGG pathway spms00300
Organism: Sphingomonas sp. MS122 (Prokaryotes > Bacteria > Alphaproteobacteria > Sphingomonas)
Genes are placed on KEGG's reference pathway by orthology. The organism may not use every step.
Only part of this genome's gene assignments is listed here.
Class: Metabolism > Amino acid metabolism

Lysine biosynthesis, succinyl-DAP pathway, aspartate => lysine (module M00016, complete in this genome):
Step 1: L-Aspartate => 4-Phospho-L-aspartate. Reaction R00480.
Step 2: 4-Phospho-L-aspartate => L-Aspartate 4-semialdehyde. Reaction R02291.
Step 3: L-Aspartate 4-semialdehyde => (2S,4S)-4-Hydroxy-2,3,4,5-tetrahydrodipicolinate. Reaction R10147.
Step 4: (2S,4S)-4-Hydroxy-2,3,4,5-tetrahydrodipicolinate => 2,3,4,5-Tetrahydrodipicolinate. 2,3,4,5-Tetrahydrodipicolinate + NAD+ + H2O <=> (2S,4S)-4-Hydroxy-2,3,4,5-tetrahydrodipicolinate + NADH + H+ (R04198, EC 1.17.1.8). Catalysed by 4-hydroxy-tetrahydrodipicolinate reductase: dapB (ACO227_08095). Alternatively: 2,3,4,5-Tetrahydrodipicolinate + NADP+ + H2O <=> (2S,4S)-4-Hydroxy-2,3,4,5-tetrahydrodipicolinate + NADPH + H+ (R04199, EC 1.17.1.8). Catalysed by 4-hydroxy-tetrahydrodipicolinate reductase: dapB.
Step 5: 2,3,4,5-Tetrahydrodipicolinate => N-Succinyl-2-L-amino-6-oxoheptanedioate. Succinyl-CoA + 2,3,4,5-Tetrahydrodipicolinate + H2O <=> CoA + N-Succinyl-2-L-amino-6-oxoheptanedioate (R04365, EC 2.3.1.117). Catalysed by 2,3,4,5-tetrahydropyridine-2,6-dicarboxylate N-succinyltransferase: dapD (ACO227_01400).
Step 6: N-Succinyl-2-L-amino-6-oxoheptanedioate <=> N-Succinyl-LL-2,6-diaminoheptanedioate. Reaction R04475.
Step 7: N-Succinyl-LL-2,6-diaminoheptanedioate => LL-2,6-Diaminoheptanedioate. N-Succinyl-LL-2,6-diaminoheptanedioate + H2O <=> Succinate + LL-2,6-Diaminoheptanedioate (R02734, EC 3.5.1.18). Catalysed by succinyl-diaminopimelate desuccinylase: dapE (ACO227_18945).
Step 8: LL-2,6-Diaminoheptanedioate <=> meso-2,6-Diaminoheptanedioate (R02735, EC 5.1.1.7). Catalysed by diaminopimelate epimerase: dapF (ACO227_07330).
Step 9: meso-2,6-Diaminoheptanedioate => L-Lysine. Reaction R00451.

Modules complete in this genome:
  Lysine biosynthesis, succinyl-DAP pathway, aspartate => lysine (M00016)
